Pathway: Metabolic pathways - Falsirhodobacter algicola (part 2 of 6)
KEGG pathway fap01100
Organism: Falsirhodobacter algicola (Prokaryotes > Bacteria > Alphaproteobacteria > Falsirhodobacter)
Projected from a reference pathway through KEGG orthologs, so not all of it need apply to this organism.
Only part of this genome's gene assignments is listed here.

[UDP-MurNAc biosynthesis, Fru-6P => UDP-MurNAc (module M00995, complete in this genome)]
Step 1: D-Fructose 6-phosphate <=> D-Glucosamine 6-phosphate. L-Glutamine + D-Fructose 6-phosphate <=> L-Glutamate + D-Glucosamine 6-phosphate (R00768, EC 2.6.1.16). Catalysed by glutamine---fructose-6-phosphate transaminase (isomerizing): glmS (GR316_04115).
Step 2: D-Glucosamine 6-phosphate <=> alpha-D-Glucosamine 1-phosphate. alpha-D-Glucosamine 1-phosphate <=> D-Glucosamine 6-phosphate (R02060, EC 5.4.2.10). Catalysed by phosphoglucosamine mutase: GR316_00605.
Step 3: alpha-D-Glucosamine 1-phosphate <=> N-Acetyl-alpha-D-glucosamine 1-phosphate. Acetyl-CoA + alpha-D-Glucosamine 1-phosphate <=> CoA + N-Acetyl-alpha-D-glucosamine 1-phosphate (R05332, EC 2.3.1.157). Catalysed by bifunctional UDP-N-acetylglucosamine pyrophosphorylase / glucosamine-1-phosphate N-acetyltransferase: glmU (GR316_04110).
Step 4: N-Acetyl-alpha-D-glucosamine 1-phosphate <=> UDP-N-acetyl-alpha-D-glucosamine. UTP + N-Acetyl-alpha-D-glucosamine 1-phosphate <=> Diphosphate + UDP-N-acetyl-alpha-D-glucosamine (R00416, EC 2.7.7.23). Catalysed by bifunctional UDP-N-acetylglucosamine pyrophosphorylase / glucosamine-1-phosphate N-acetyltransferase: glmU.
Step 5: UDP-N-acetyl-alpha-D-glucosamine <=> UDP-N-acetyl-3-(1-carboxyvinyl)-D-glucosamine. Phosphoenolpyruvate + UDP-N-acetyl-alpha-D-glucosamine <=> UDP-N-acetyl-3-(1-carboxyvinyl)-D-glucosamine + Orthophosphate (R00660, EC 2.5.1.7). Catalysed by UDP-N-acetylglucosamine 1-carboxyvinyltransferase: murA (GR316_00970).
Step 6: UDP-N-acetyl-3-(1-carboxyvinyl)-D-glucosamine <=> UDP-N-acetylmuramate. UDP-N-acetylmuramate + NAD+ <=> UDP-N-acetyl-3-(1-carboxyvinyl)-D-glucosamine + NADH + H+ (R03191, EC 1.3.1.98). Catalysed by UDP-N-acetylmuramate dehydrogenase: murB (GR316_01240). Alternatively: UDP-N-acetylmuramate + NADP+ <=> UDP-N-acetyl-3-(1-carboxyvinyl)-D-glucosamine + NADPH + H+ (R03192, EC 1.3.1.98). Catalysed by UDP-N-acetylmuramate dehydrogenase: murB.

[Tryptophan biosynthesis, chorismate => tryptophan (module M00023, complete in this genome)]
Step 1: Chorismate <=> Anthranilate. Chorismate + Ammonia <=> Anthranilate + Pyruvate + H2O (R00985, EC 4.1.3.27). Catalysed by anthranilate synthase component I: GR316_02290; anthranilate synthase component II: GR316_02280. Alternatively: Chorismate + L-Glutamine <=> Anthranilate + Pyruvate + L-Glutamate (R00986, EC 4.1.3.27). Catalysed by anthranilate synthase component I: GR316_02290; anthranilate synthase component II: GR316_02280.
Step 2: Anthranilate <=> N-(5-Phospho-D-ribosyl)anthranilate. N-(5-Phospho-D-ribosyl)anthranilate + Diphosphate <=> Anthranilate + 5-Phospho-alpha-D-ribose 1-diphosphate (R01073, EC 2.4.2.18). Catalysed by anthranilate phosphoribosyltransferase: trpD (GR316_02275).
Step 3: N-(5-Phospho-D-ribosyl)anthranilate <=> 1-(2-Carboxyphenylamino)-1-deoxy-D-ribulose 5-phosphate (R03509, EC 5.3.1.24). Catalysed by phosphoribosylanthranilate isomerase: GR316_06040.
Step 4: 1-(2-Carboxyphenylamino)-1-deoxy-D-ribulose 5-phosphate <=> Indoleglycerol phosphate. 1-(2-Carboxyphenylamino)-1-deoxy-D-ribulose 5-phosphate <=> Indoleglycerol phosphate + CO2 + H2O (R03508, EC 4.1.1.48). Catalysed by indole-3-glycerol phosphate synthase: trpC (GR316_02270).
Step 5: Indoleglycerol phosphate <=> L-Tryptophan. L-Serine + Indoleglycerol phosphate <=> L-Tryptophan + D-Glyceraldehyde 3-phosphate + H2O (R02722, EC 4.2.1.20). Catalysed by tryptophan synthase alpha chain: GR316_00120; tryptophan synthase beta chain: trpB (GR316_06035).

[Ornithine biosynthesis, glutamate => ornithine (module M00028, complete in this genome)]
Step 1: L-Glutamate <=> N-Acetyl-L-glutamate. Acetyl-CoA + L-Glutamate <=> CoA + N-Acetyl-L-glutamate (R00259, EC 2.3.1.1). Catalysed by glutamate N-acetyltransferase / amino-acid N-acetyltransferase: argJ (GR316_07070).
Step 2: N-Acetyl-L-glutamate <=> N-Acetyl-L-glutamate 5-phosphate. ATP + N-Acetyl-L-glutamate <=> ADP + N-Acetyl-L-glutamate 5-phosphate (R02649, EC 2.7.2.8). Catalysed by acetylglutamate kinase: argB (GR316_10135).
Step 3: N-Acetyl-L-glutamate 5-phosphate <=> N-Acetyl-L-glutamate 5-semialdehyde. N-Acetyl-L-glutamate 5-semialdehyde + Orthophosphate + NADP+ <=> N-Acetyl-L-glutamate 5-phosphate + NADPH + H+ (R03443, EC 1.2.1.38). Catalysed by N-acetyl-gamma-glutamyl-phosphate reductase: GR316_05285.
Step 4: N-Acetyl-L-glutamate 5-semialdehyde <=> N-Acetylornithine. N-Acetylornithine + 2-Oxoglutarate <=> N-Acetyl-L-glutamate 5-semialdehyde + L-Glutamate (R02283, EC 2.6.1.11). Catalysed by acetylornithine/N-succinyldiaminopimelate aminotransferase: GR316_00930.
Step 5: N-Acetylornithine <=> L-Ornithine. N-Acetylornithine + H2O <=> Acetate + L-Ornithine (R00669, EC 3.5.1.16). Catalysed by acetylornithine deacetylase: argE (GR316_05090), GR316_07905. Alternatively: N-Acetylornithine + L-Glutamate <=> L-Ornithine + N-Acetyl-L-glutamate (R02282, EC 2.3.1.35). Catalysed by glutamate N-acetyltransferase / amino-acid N-acetyltransferase: argJ.

[Lycopene biosynthesis, geranylgeranyl-PP => lycopene (module M00097, complete in this genome)]
Step 1: Geranylgeranyl diphosphate <=> Prephytoene diphosphate. 2 Geranylgeranyl diphosphate <=> Diphosphate + Prephytoene diphosphate (R02065, EC 2.5.1.32). Catalysed by 15-cis-phytoene synthase: GR316_05850.
Step 2: Prephytoene diphosphate <=> 15-cis-Phytoene. Prephytoene diphosphate <=> Diphosphate + 15-cis-Phytoene (R04218, EC 2.5.1.32). Catalysed by 15-cis-phytoene synthase: GR316_05850.
Step 3: 15-cis-Phytoene <=> 15,9'-dicis-Phytofluene. Reaction R09653.
Step 4: 15,9'-dicis-Phytofluene <=> 9,15,9'-tricis-zeta-Carotene. Reaction R09654.
Step 5: 9,15,9'-tricis-zeta-Carotene <=> 9,9'-dicis-zeta-Carotene. Reaction R09655.
Step 6: 9,9'-dicis-zeta-Carotene <=> 7,9,9'-tricis-Neurosporene. Reaction R09656.
Step 7: 7,9,9'-tricis-Neurosporene <=> 7,9,7',9'-tetracis-Lycopene. Reaction R09658.
Step 8: 7,9,7',9'-tetracis-Lycopene <=> Lycopene. Reaction R07512.
Step 9: From the product of step 2: 15-cis-Phytoene <=> all-trans-Phytofluene. 15-cis-Phytoene + Acceptor <=> all-trans-Phytofluene + Reduced acceptor (R09692, EC 1.3.99.28, 1.3.99.29, 1.3.99.31). Catalysed by phytoene desaturase: crtI (GR316_05845).
Step 10: all-trans-Phytofluene <=> all-trans-zeta-Carotene. all-trans-Phytofluene + Acceptor <=> all-trans-zeta-Carotene + Reduced acceptor (R04787, EC 1.3.99.28, 1.3.99.29, 1.3.99.31). Catalysed by phytoene desaturase: crtI.
Step 11: all-trans-zeta-Carotene <=> all-trans-Neurosporene. all-trans-zeta-Carotene + Reduced acceptor + Oxygen <=> all-trans-Neurosporene + 2 H2O + Acceptor (R04798, EC 1.3.99.26, 1.3.99.28, 1.3.99.31). Catalysed by phytoene desaturase: crtI.
Step 12: all-trans-Neurosporene <=> Lycopene. all-trans-Neurosporene + Reduced acceptor + Oxygen <=> Lycopene + Acceptor + 2 H2O (R04800, EC 1.3.99.26, 1.3.99.31). Catalysed by phytoene desaturase: crtI.

[Nicotinate degradation, nicotinate => fumarate (module M00622, complete in this genome)]
Step 1: Nicotinate <=> 6-Hydroxynicotinate. Nicotinate + H2O + 2 Ferricytochrome <=> 6-Hydroxynicotinate + 2 Ferrocytochrome + 2 H+ (R09473, EC 1.17.2.1). Catalysed by nicotinate dehydrogenase subunit A: GR316_11010; nicotinate dehydrogenase subunit B: GR316_11015.
Step 2: 6-Hydroxynicotinate <=> 2,5-Dihydroxypyridine. 6-Hydroxynicotinate + NADH + Oxygen + H+ <=> 2,5-Dihydroxypyridine + NAD+ + CO2 + H2O (R08764, EC 1.14.13.114). Catalysed by 6-hydroxynicotinate 3-monooxygenase: GR316_11020.
Step 3: 2,5-Dihydroxypyridine <=> N-Formylmaleamic acid. 2,5-Dihydroxypyridine + Oxygen <=> N-Formylmaleamic acid (R09125, EC 1.13.11.9). Catalysed by 2,5-dihydroxypyridine 5,6-dioxygenase: GR316_10985.
Step 4: N-Formylmaleamic acid <=> Maleamate. N-Formylmaleamic acid + H2O <=> Maleamate + Formate (R09126, EC 3.5.1.106). Catalysed by N-formylmaleamate deformylase: GR316_10990.
Step 5: Maleamate <=> Maleic acid. Maleic acid + Ammonia <=> Maleamate + H2O (R03540, EC 3.5.1.107). Catalysed by maleamate amidohydrolase: GR316_10980.
Step 6: Maleic acid <=> Fumarate (R01087, EC 5.2.1.1). Catalysed by maleate isomerase: GR316_10995.

[Trehalose biosynthesis, D-glucose-1P => trehalose (module M00565, complete in this genome)]
Step 1: D-Glucose 1-phosphate <=> ADP-glucose. ATP + D-Glucose 1-phosphate <=> Diphosphate + ADP-glucose (R00948, EC 2.7.7.27). Catalysed by glucose-1-phosphate adenylyltransferase: GR316_11375.
Step 2: ADP-glucose <=> Amylose. ADP-glucose + Amylose <=> ADP + Amylose (R02421, EC 2.4.1.21). Catalysed by starch synthase: glgA (GR316_02485).
Step 3: Amylose <=> Starch (R02110, EC 2.4.1.18). Catalysed by 1,4-alpha-glucan branching enzyme: glgB (GR316_02480).
Step 4: Starch <=> Maltodextrin. Starch + n H2O <=> (n+1) Maltodextrin (R11261, EC 3.2.1.68). Catalysed by isoamylase: glgX (GR316_02490), glgX (GR316_11370).
Step 5: Maltodextrin <=> 1-alpha-D-[(1->4)-alpha-D-Glucosyl](n-1)-alpha-D-glucopyranoside (R01824, EC 5.4.99.15). Catalysed by (1->4)-alpha-D-glucan 1-alpha-D-glucosylmutase: treY (GR316_11380).
Step 6: 1-alpha-D-[(1->4)-alpha-D-Glucosyl](n-1)-alpha-D-glucopyranoside <=> alpha,alpha-Trehalose. 1-alpha-D-[(1->4)-alpha-D-Glucosyl](n-1)-alpha-D-glucopyranoside + H2O <=> alpha,alpha-Trehalose + Maltodextrin (R11256, EC 3.2.1.141). Catalysed by maltooligosyltrehalose trehalohydrolase: treZ (GR316_09065).

[Pyrimidine deoxyribonucleotide biosynthesis, UDP => dTTP (module M00938, complete in this genome)]
Step 1: UDP <=> dUDP. Reaction R02018 (nrdE, nrdF), as in step 7 of module M00053.
Step 2: dUDP <=> dUTP. Reaction R02331 (GR316_02120), as in step 8 of module M00053.
Step 3: dUTP <=> dUMP. dUTP + H2O <=> dUMP + Diphosphate (R02100, EC 3.6.1.23). Catalysed by dUTP diphosphatase: GR316_10545.
Step 4: dUMP <=> dTMP. dUMP + 5,10-Methylenetetrahydrofolate <=> Dihydrofolate + dTMP (R02101, EC 2.1.1.45). Catalysed by thymidylate synthase: GR316_03835.
Step 5: dTMP <=> dTDP. ATP + dTMP <=> ADP + dTDP (R02094, EC 2.7.4.9). Catalysed by dTMP kinase: tmk (GR316_00810).
Step 6: dTDP <=> dTTP. ATP + dTDP <=> ADP + dTTP (R02093, EC 2.7.4.6). Catalysed by nucleoside-diphosphate kinase: GR316_02120.

[Adenine ribonucleotide degradation, AMP => Urate (module M00958, complete in this genome)]
Step 1: AMP <=> IMP. Reaction R00181.
Step 2: IMP <=> Inosine. IMP + H2O <=> Inosine + Orthophosphate (R01126, EC 3.1.3.5). Catalysed by 5'/3'-nucleotidase: surE (GR316_03945); 5'-nucleotidase / UDP-sugar diphosphatase: GR316_00440.
Step 3: From the substrate of step 1: AMP <=> Adenosine. AMP + H2O <=> Adenosine + Orthophosphate (R00183, EC 3.1.3.5). Catalysed by 5'/3'-nucleotidase: surE; 5'-nucleotidase / UDP-sugar diphosphatase: GR316_00440.
Step 4: Adenosine <=> Inosine. Adenosine + H2O <=> Inosine + Ammonia (R01560, EC 3.5.4.4). Catalysed by purine-nucleoside/S-methyl-5'-thioadenosine phosphorylase / adenosine deaminase: pgeF (GR316_05470).
Step 5: Inosine <=> Hypoxanthine. Inosine + Orthophosphate <=> Hypoxanthine + alpha-D-Ribose 1-phosphate (R01863, EC 2.4.2.1). Catalysed by purine-nucleoside phosphorylase: GR316_00135; purine-nucleoside phosphorylase: deoD (GR316_10505); purine-nucleoside/S-methyl-5'-thioadenosine phosphorylase / adenosine deaminase: pgeF.
Step 6: Hypoxanthine <=> Xanthine. Hypoxanthine + NAD+ + H2O <=> Xanthine + NADH + H+ (R01768, EC 1.17.1.4). Catalysed by xanthine dehydrogenase YagR molybdenum-binding subunit: GR316_05240; xanthine dehydrogenase YagS FAD-binding subunit: GR316_05235; xanthine dehydrogenase small subunit: GR316_11725; xanthine dehydrogenase large subunit: xdhB (GR316_11720); xanthine dehydrogenase YagT iron-sulfur-binding subunit: GR316_05230.
Step 7: Xanthine <=> Urate. Xanthine + NAD+ + H2O <=> Urate + NADH + H+ (R02103, EC 1.17.1.4). Catalysed by xanthine dehydrogenase YagR molybdenum-binding subunit: GR316_05240; xanthine dehydrogenase YagS FAD-binding subunit: GR316_05235; xanthine dehydrogenase small subunit: GR316_11725; xanthine dehydrogenase large subunit: xdhB; xanthine dehydrogenase YagT iron-sulfur-binding subunit: GR316_05230.

[Guanine ribonucleotide biosynthesis, IMP => GDP,GTP (module M00050, complete in this genome)]
Step 1: IMP <=> Xanthosine 5'-phosphate. IMP + NAD+ + H2O <=> Xanthosine 5'-phosphate + NADH + H+ (R01130, EC 1.1.1.205). Catalysed by IMP dehydrogenase: guaB (GR316_01615).
Step 2: Xanthosine 5'-phosphate <=> GMP. ATP + Xanthosine 5'-phosphate + Ammonia <=> AMP + Diphosphate + GMP (R01230, EC 6.3.5.2). Catalysed by GMP synthase (glutamine-hydrolysing): guaA (GR316_01585). Alternatively: ATP + Xanthosine 5'-phosphate + L-Glutamine + H2O <=> AMP + Diphosphate + GMP + L-Glutamate (R01231, EC 6.3.5.2). Catalysed by GMP synthase (glutamine-hydrolysing): guaA.
Step 3: GMP <=> GDP. ATP + GMP <=> ADP + GDP (R00332, EC 2.7.4.8). Catalysed by guanylate kinase: GR316_02405.
Step 4: GDP <=> GTP. ATP + GDP <=> ADP + GTP (R00330, EC 2.7.4.6). Catalysed by nucleoside-diphosphate kinase: GR316_02120.

[Pyrimidine ribonucleotide biosynthesis, UMP => UDP/UTP,CDP/CTP (module M00052, complete in this genome)]
Step 1: UMP <=> UDP. ATP + UMP <=> ADP + UDP (R00158, EC 2.7.4.22). Catalysed by uridylate kinase: GR316_03705.
Step 2: UDP <=> UTP. ATP + UDP <=> ADP + UTP (R00156, EC 2.7.4.6). Catalysed by nucleoside-diphosphate kinase: GR316_02120.
Step 3: UTP <=> CTP. ATP + UTP + Ammonia <=> ADP + Orthophosphate + CTP (R00571, EC 6.3.4.2). Catalysed by CTP synthase: GR316_01340. Alternatively: ATP + UTP + L-Glutamine + H2O <=> ADP + Orthophosphate + CTP + L-Glutamate (R00573, EC 6.3.4.2). Catalysed by CTP synthase: GR316_01340.
Step 4: CTP <=> CDP. ATP + CDP <=> ADP + CTP (R00570, EC 2.7.4.6). Catalysed by nucleoside-diphosphate kinase: GR316_02120.

[Pentose phosphate pathway, non-oxidative phase, fructose-6P => ribose-5P (module M00007, complete in this genome)]
Step 1: D-Fructose 6-phosphate + D-Glyceraldehyde 3-phosphate <=> D-Erythrose 4-phosphate + D-Xylulose 5-phosphate (R01067, EC 2.2.1.1). Catalysed by transketolase: tkt (GR316_05330).
Step 2: D-Erythrose 4-phosphate + D-Fructose 6-phosphate <=> Sedoheptulose 7-phosphate + D-Glyceraldehyde 3-phosphate. Sedoheptulose 7-phosphate + D-Glyceraldehyde 3-phosphate <=> D-Erythrose 4-phosphate + D-Fructose 6-phosphate (R08575, EC 2.2.1.2). Catalysed by transaldolase: fsa (GR316_11250).
Step 3: Sedoheptulose 7-phosphate + D-Glyceraldehyde 3-phosphate <=> D-Ribose 5-phosphate + D-Xylulose 5-phosphate (R01641, EC 2.2.1.1). Catalysed by transketolase: tkt.
Step 4: D-Xylulose 5-phosphate <=> D-Ribulose 5-phosphate. D-Ribulose 5-phosphate <=> D-Xylulose 5-phosphate (R01529, EC 5.1.3.1). Catalysed by ribulose-phosphate 3-epimerase: GR316_03010.
Step 5: D-Ribulose 5-phosphate <=> D-Ribose 5-phosphate. D-Ribose 5-phosphate <=> D-Ribulose 5-phosphate (R01056, EC 5.3.1.6). Catalysed by ribose 5-phosphate isomerase A: rpiA (GR316_10820).

[Coenzyme A biosynthesis, pantothenate => CoA (module M00120, complete in this genome)]
Step 1: Pantothenate <=> D-4'-Phosphopantothenate. ATP + Pantothenate <=> ADP + D-4'-Phosphopantothenate (R03018, EC 2.7.1.33). Catalysed by type III pantothenate kinase: GR316_04005.
Step 2: D-4'-Phosphopantothenate <=> (R)-4'-Phosphopantothenoyl-L-cysteine. CTP + D-4'-Phosphopantothenate + L-Cysteine <=> CMP + Diphosphate + (R)-4'-Phosphopantothenoyl-L-cysteine (R04231, EC 6.3.2.5). Catalysed by phosphopantothenoylcysteine decarboxylase / phosphopantothenate---cysteine ligase: coaBC (GR316_10535).
Step 3: (R)-4'-Phosphopantothenoyl-L-cysteine <=> Pantetheine 4'-phosphate. (R)-4'-Phosphopantothenoyl-L-cysteine <=> Pantetheine 4'-phosphate + CO2 (R03269, EC 4.1.1.36). Catalysed by phosphopantothenoylcysteine decarboxylase / phosphopantothenate---cysteine ligase: coaBC.
Step 4: Pantetheine 4'-phosphate <=> Dephospho-CoA. ATP + Pantetheine 4'-phosphate <=> Diphosphate + Dephospho-CoA (R03035, EC 2.7.7.3). Catalysed by pantetheine-phosphate adenylyltransferase: coaD (GR316_05355).
Step 5: Dephospho-CoA <=> CoA. ATP + Dephospho-CoA <=> ADP + CoA (R00130, EC 2.7.1.24). Catalysed by dephospho-CoA kinase: coaE (GR316_09245).

[Galactonate degradation, De Ley-Doudoroff pathway, galactonate => glycerate-3P (module M00552, complete in this genome)]
Step 1: D-Galactonate <=> 2-Dehydro-3-deoxy-D-galactonate. D-Galactonate <=> 2-Dehydro-3-deoxy-D-galactonate + H2O (R03033, EC 4.2.1.6). Catalysed by galactonate dehydratase: dgoD (GR316_12405).
Step 2: 2-Dehydro-3-deoxy-D-galactonate <=> 2-Dehydro-3-deoxy-6-phospho-D-galactonate. ATP + 2-Dehydro-3-deoxy-D-galactonate <=> ADP + 2-Dehydro-3-deoxy-6-phospho-D-galactonate (R03387, EC 2.7.1.58). Catalysed by 2-dehydro-3-deoxygalactonokinase: GR316_12445.
Step 3: 2-Dehydro-3-deoxy-6-phospho-D-galactonate <=> D-Glyceraldehyde 3-phosphate. 2-Dehydro-3-deoxy-6-phospho-D-galactonate <=> Pyruvate + D-Glyceraldehyde 3-phosphate (R01064, EC 4.1.2.21). Catalysed by 2-dehydro-3-deoxyphosphogalactonate aldolase: GR316_12450.
Step 4: D-Glyceraldehyde 3-phosphate <=> 3-Phospho-D-glyceroyl phosphate. Reaction R01061 (gap, GR316_05780), as in step 5 of module M00003.
Step 5: 3-Phospho-D-glyceroyl phosphate <=> 3-Phospho-D-glycerate. Reaction R01512 (pgk), as in step 4 of module M00003.

[Molybdenum cofactor biosynthesis, GTP => molybdenum cofactor (module M00880, complete in this genome)]
Step 1: GTP <=> (8S)-3',8-Cyclo-7,8-dihydroguanosine 5'-triphosphate. GTP + S-Adenosyl-L-methionine + Reduced acceptor <=> (8S)-3',8-Cyclo-7,8-dihydroguanosine 5'-triphosphate + 5'-Deoxyadenosine + L-Methionine + Acceptor (R09394, EC 4.1.99.22). Catalysed by GTP 3',8-cyclase: moaA (GR316_05375).
Step 2: (8S)-3',8-Cyclo-7,8-dihydroguanosine 5'-triphosphate <=> Precursor Z. (8S)-3',8-Cyclo-7,8-dihydroguanosine 5'-triphosphate + H2O <=> Precursor Z + Diphosphate (R11372, EC 4.6.1.17). Catalysed by cyclic pyranopterin monophosphate synthase: moaC (GR316_02265).
Step 3: Precursor Z <=> Molybdopterin. Precursor Z + 2 Thiocarboxy-[sulfur-carrier protein] <=> Molybdopterin + 2 Sulfur-carrier protein (R09395, EC 2.8.1.12). Catalysed by molybdopterin synthase catalytic subunit: GR316_08375.
Step 4: Molybdopterin <=> Adenylated molybdopterin. ATP + Molybdopterin <=> Diphosphate + Adenylated molybdopterin (R09726, EC 2.7.7.75). Catalysed by molybdopterin adenylyltransferase: GR316_10420.
Step 5: Adenylated molybdopterin <=> Molybdoenzyme molybdenum cofactor. Adenylated molybdopterin + Molybdate <=> Molybdoenzyme molybdenum cofactor + AMP + H2O (R09735, EC 2.10.1.1). Catalysed by molybdopterin molybdotransferase: GR316_02260.

[Adenine ribonucleotide biosynthesis, IMP => ADP,ATP (module M00049, complete in this genome)]
Step 1: IMP <=> N6-(1,2-Dicarboxyethyl)-AMP. GTP + IMP + L-Aspartate <=> GDP + Orthophosphate + N6-(1,2-Dicarboxyethyl)-AMP (R01135, EC 6.3.4.4). Catalysed by adenylosuccinate synthase: GR316_00820.
Step 2: N6-(1,2-Dicarboxyethyl)-AMP <=> AMP. N6-(1,2-Dicarboxyethyl)-AMP <=> Fumarate + AMP (R01083, EC 4.3.2.2). Catalysed by adenylosuccinate lyase: GR316_02070.
Step 3: AMP <=> ADP. ATP + AMP <=> 2 ADP (R00127, EC 2.7.4.3). Catalysed by adenylate kinase: GR316_00065, GR316_10065.
Step 4: ADP <=> ATP. ATP + NDP <=> ADP + Nucleoside triphosphate (R00331, EC 2.7.4.6). Catalysed by nucleoside-diphosphate kinase: GR316_02120.

[Entner-Doudoroff pathway, glucose-6P => glyceraldehyde-3P + pyruvate (module M00008, complete in this genome)]
Step 1: beta-D-Glucose 6-phosphate <=> D-Glucono-1,5-lactone 6-phosphate. beta-D-Glucose 6-phosphate + NADP+ <=> D-Glucono-1,5-lactone 6-phosphate + NADPH + H+ (R02736, EC 1.1.1.363, 1.1.1.49). Catalysed by glucose-6-phosphate 1-dehydrogenase: zwf (GR316_03580).
Step 2: D-Glucono-1,5-lactone 6-phosphate <=> 6-Phospho-D-gluconate. D-Glucono-1,5-lactone 6-phosphate + H2O <=> 6-Phospho-D-gluconate (R02035, EC 3.1.1.31). Catalysed by 6-phosphogluconolactonase: pgl (GR316_03575).
Step 3: 6-Phospho-D-gluconate <=> 2-Dehydro-3-deoxy-6-phospho-D-gluconate. 6-Phospho-D-gluconate <=> 2-Dehydro-3-deoxy-6-phospho-D-gluconate + H2O (R02036, EC 4.2.1.12). Catalysed by phosphogluconate dehydratase: GR316_03190.
Step 4: 2-Dehydro-3-deoxy-6-phospho-D-gluconate <=> D-Glyceraldehyde 3-phosphate + Pyruvate (R05605, EC 4.1.2.14). Catalysed by 2-dehydro-3-deoxyphosphogluconate aldolase / (4S)-4-hydroxy-2-oxoglutarate aldolase: eda (GR316_03185).

[Glycine cleavage system (module M00621, complete in this genome)]
Step 1: Glycine + Lipoylprotein <=> [Protein]-S8-aminomethyldihydrolipoyllysine + CO2 (R03425, EC 1.4.4.2). Catalysed by glycine cleavage system P protein (glycine dehydrogenase): gcvP (GR316_12990).
Step 2: [Protein]-S8-aminomethyldihydrolipoyllysine + Tetrahydrofolate <=> Dihydrolipoylprotein + 5,10-Methylenetetrahydrofolate + Ammonia (R04125, EC 2.1.2.10). Catalysed by glycine cleavage system T protein (aminomethyltransferase): GR316_12215, GR316_12230, gcvT (GR316_12980).
Step 3: Dihydrolipoylprotein <=> Lipoylprotein. Dihydrolipoylprotein + NAD+ <=> Lipoylprotein + NADH + H+ (R03815, EC 1.8.1.4). Catalysed by dihydrolipoyl dehydrogenase: lpdA, GR316_02600.
Step 4: From the substrate of step 2: Glycine + Tetrahydrofolate <=> Ammonia + 5,10-Methylenetetrahydrofolate. Glycine + Tetrahydrofolate + NAD+ <=> 5,10-Methylenetetrahydrofolate + Ammonia + CO2 + NADH + H+ (R01221, EC 1.4.1.27). Catalysed by glycine cleavage system P protein (glycine dehydrogenase): gcvP; dihydrolipoyl dehydrogenase: lpdA, GR316_02600; glycine cleavage system T protein (aminomethyltransferase): GR316_12215, GR316_12230, gcvT; glycine cleavage system H protein: gcvH (GR316_12985).

[Leucine biosynthesis, 2-oxoisovalerate => 2-oxoisocaproate (module M00432, complete in this genome)]
Step 1: 3-Methyl-2-oxobutanoic acid + Acetyl-CoA <=> alpha-Isopropylmalate. alpha-Isopropylmalate + CoA <=> Acetyl-CoA + 3-Methyl-2-oxobutanoic acid + H2O (R01213, EC 2.3.3.13). Catalysed by 2-isopropylmalate synthase: GR316_10635.
Step 2: alpha-Isopropylmalate => (2R,3S)-3-Isopropylmalate. alpha-Isopropylmalate <=> 2-Isopropylmaleate + H2O (R03968, EC 4.2.1.33). Catalysed by 3-isopropylmalate/(R)-2-methylmalate dehydratase large subunit: leuC (GR316_09660); 3-isopropylmalate/(R)-2-methylmalate dehydratase small subunit: leuD (GR316_09655). Then: (2R,3S)-3-Isopropylmalate <=> 2-Isopropylmaleate + H2O (R04001, EC 4.2.1.33). Catalysed by 3-isopropylmalate/(R)-2-methylmalate dehydratase large subunit: leuC; 3-isopropylmalate/(R)-2-methylmalate dehydratase small subunit: leuD.
Step 3: (2R,3S)-3-Isopropylmalate <=> 4-Methyl-2-oxopentanoate. (2R,3S)-3-Isopropylmalate + NAD+ <=> (2S)-2-Isopropyl-3-oxosuccinate + NADH + H+ (R04426, EC 1.1.1.85). Catalysed by 3-isopropylmalate dehydrogenase: leuB (GR316_08400). Then: 4-Methyl-2-oxopentanoate + CO2 <=> (2S)-2-Isopropyl-3-oxosuccinate (R01652). Non-enzymatic.

[Fatty acid biosynthesis, initiation (module M00082, complete in this genome)]
Step 1: Acetyl-CoA <=> Malonyl-CoA. ATP + Acetyl-CoA + HCO3- <=> ADP + Orthophosphate + Malonyl-CoA (R00742, EC 6.4.1.2). Catalysed by acetyl-CoA carboxylase, biotin carboxylase subunit: accC (GR316_04210); acetyl-CoA carboxylase carboxyl transferase subunit alpha: GR316_06300; acetyl-CoA carboxylase carboxyl transferase subunit beta: GR316_09590; acetyl-CoA carboxylase biotin carboxyl carrier protein: accB (GR316_04205).
Step 2: Malonyl-CoA <=> Malonyl-[acyl-carrier protein]. Malonyl-CoA + Acyl-carrier protein <=> CoA + Malonyl-[acyl-carrier protein] (R01626, EC 2.3.1.39). Catalysed by [acyl-carrier-protein] S-malonyltransferase: fabD (GR316_01935).
Step 3: From the substrate of step 1: Acetyl-CoA <=> Acetyl-[acyl-carrier protein]. Reaction R01624.
Step 4: Acetyl-[acyl-carrier protein] + Malonyl-[acyl-carrier protein] <=> Acetoacetyl-[acp]. Reaction R04355 (fabB, fabF), as in step 1 of module M00083.
  Alternative to steps 3-4: Acetyl-CoA + Malonyl-[acyl-carrier protein] <=> Acetoacetyl-[acp]. Acetyl-CoA + Malonyl-[acyl-carrier protein] <=> Acetoacetyl-[acp] + CoA + CO2 (R10707, EC 2.3.1.180). Catalysed by 3-oxoacyl-[acyl-carrier-protein] synthase III: fabH (GR316_04540).

[dTDP-L-Rha biosynthesis, Glc-1P => dTDP-L-Rha (module M00793, complete in this genome)]
Step 1: D-Glucose 1-phosphate <=> dTDP-glucose. dTTP + D-Glucose 1-phosphate <=> Diphosphate + dTDP-glucose (R02328, EC 2.7.7.24). Catalysed by glucose-1-phosphate thymidylyltransferase: rfbA (GR316_09175).
Step 2: dTDP-glucose <=> dTDP-4-oxo-6-deoxy-D-glucose. dTDP-glucose <=> dTDP-4-oxo-6-deoxy-D-glucose + H2O (R06513, EC 4.2.1.46). Catalysed by dTDP-glucose 4,6-dehydratase: rfbB (GR316_09185).
Step 3: dTDP-4-oxo-6-deoxy-D-glucose <=> dTDP-4-dehydro-beta-L-rhamnose (R06514, EC 5.1.3.13). Catalysed by dTDP-4-dehydrorhamnose 3,5-epimerase: rfbC (GR316_09190).
Step 4: dTDP-4-dehydro-beta-L-rhamnose <=> dTDP-L-rhamnose. dTDP-L-rhamnose + NADP+ <=> dTDP-4-dehydro-beta-L-rhamnose + NADPH + H+ (R02777, EC 1.1.1.133). Catalysed by dTDP-4-dehydrorhamnose reductase: rfbD (GR316_09180).

[Lipoic acid biosynthesis, plants and bacteria, octanoyl-ACP => dihydrolipoyl-E2/H (module M00881, complete in this genome)]
Step 1: Octanoyl-[acp] <=> [Lipoyl-carrier protein E2]-N6-octanoyl-L-lysine. Octanoyl-[acp] + Lipoyl-carrier protein E2 <=> [Lipoyl-carrier protein E2]-N6-octanoyl-L-lysine + Acyl-carrier protein (R12427, EC 2.3.1.181). Catalysed by lipoyl(octanoyl) transferase: lipB (GR316_00760).
Step 2: [Lipoyl-carrier protein E2]-N6-octanoyl-L-lysine <=> Enzyme N6-(dihydrolipoyl)lysine. [Lipoyl-carrier protein E2]-N6-octanoyl-L-lysine + [Fe-S] cluster scaffold protein carrying a [4Fe-4S]2+ cluster + 2 S-Adenosyl-L-methionine + 2 Reduced [2Fe-2S] ferredoxin + 8 H+ <=> Enzyme N6-(dihydrolipoyl)lysine + [Fe-S] cluster scaffold protein + 2 Hydrogen sulfide + 4 Fe2+ + 2 L-Methionine + 2 5'-Deoxyadenosine + 2 Oxidized [2Fe-2S] ferredoxin (R12423, EC 2.8.1.8). Catalysed by lipoyl synthase: lipA (GR316_01610).
Step 3: From the substrate of step 1: Octanoyl-[acp] <=> [Glycine cleavage system H]-N6-octanoyl-L-lysine. Octanoyl-[acp] + Glycine cleavage system H <=> [Glycine cleavage system H]-N6-octanoyl-L-lysine + Acyl-carrier protein (R12428, EC 2.3.1.181). Catalysed by lipoyl(octanoyl) transferase: lipB.
Step 4: [Glycine cleavage system H]-N6-octanoyl-L-lysine <=> Dihydrolipoylprotein. [Glycine cleavage system H]-N6-octanoyl-L-lysine + [Fe-S] cluster scaffold protein carrying a [4Fe-4S]2+ cluster + 2 S-Adenosyl-L-methionine + 2 Reduced [2Fe-2S] ferredoxin + 8 H+ <=> Dihydrolipoylprotein + [Fe-S] cluster scaffold protein + 2 Hydrogen sulfide + 4 Fe2+ + 2 L-Methionine + 2 5'-Deoxyadenosine + 2 Oxidized [2Fe-2S] ferredoxin (R12424, EC 2.8.1.8). Catalysed by lipoyl synthase: lipA.

[Guanine ribonucleotide degradation, GMP => Urate (module M00959, complete in this genome)]
Step 1: GMP <=> Guanosine. GMP + H2O <=> Guanosine + Orthophosphate (R01227, EC 3.1.3.5). Catalysed by 5'/3'-nucleotidase: surE; 5'-nucleotidase / UDP-sugar diphosphatase: GR316_00440.
Step 2: Guanosine <=> Guanine. Guanosine + Orthophosphate <=> Guanine + alpha-D-Ribose 1-phosphate (R02147, EC 2.4.2.1). Catalysed by purine-nucleoside phosphorylase: GR316_00135; purine-nucleoside phosphorylase: deoD; purine-nucleoside/S-methyl-5'-thioadenosine phosphorylase / adenosine deaminase: pgeF.
Step 3: Guanine <=> Xanthine. Guanine + H2O <=> Xanthine + Ammonia (R01676, EC 3.5.4.3). Catalysed by guanine deaminase: guaD (GR316_01420).
Step 4: Xanthine <=> Urate. Reaction R02103 (GR316_05240, GR316_05235, GR316_11725, xdhB, GR316_05230), as in step 7 of module M00958.

[Thiamine salvage pathway, HMP/HET => TMP (module M00899, complete in this genome)]
Step 1: 5-(2-Hydroxyethyl)-4-methylthiazole <=> 4-Methyl-5-(2-phosphooxyethyl)thiazole. ATP + 5-(2-Hydroxyethyl)-4-methylthiazole <=> ADP + 4-Methyl-5-(2-phosphooxyethyl)thiazole (R04448, EC 2.7.1.50). Catalysed by hydroxyethylthiazole kinase: thiM (GR316_11540).
Step 2: New starting compound: 4-Amino-5-hydroxymethyl-2-methylpyrimidine <=> 4-Amino-2-methyl-5-(phosphooxymethyl)pyrimidine. ATP + 4-Amino-5-hydroxymethyl-2-methylpyrimidine <=> ADP + 4-Amino-2-methyl-5-(phosphooxymethyl)pyrimidine (R03471, EC 2.7.1.49). Catalysed by hydroxymethylpyrimidine/phosphomethylpyrimidine kinase: thiD (GR316_11550).
Step 3: 4-Amino-2-methyl-5-(phosphooxymethyl)pyrimidine <=> 4-Amino-5-hydroxymethyl-2-methylpyrimidine diphosphate. ATP + 4-Amino-2-methyl-5-(phosphooxymethyl)pyrimidine <=> ADP + 4-Amino-5-hydroxymethyl-2-methylpyrimidine diphosphate (R04509, EC 2.7.4.7). Catalysed by hydroxymethylpyrimidine/phosphomethylpyrimidine kinase: thiD.
Step 4: 4-Amino-5-hydroxymethyl-2-methylpyrimidine diphosphate + 4-Methyl-5-(2-phosphooxyethyl)thiazole <=> Thiamin monophosphate. 4-Amino-5-hydroxymethyl-2-methylpyrimidine diphosphate + 4-Methyl-5-(2-phosphooxyethyl)thiazole <=> Diphosphate + Thiamin monophosphate (R03223, EC 2.5.1.3). Catalysed by thiamine-phosphate pyrophosphorylase: GR316_03015, thiE (GR316_11545), GR316_12365.

[Zeaxanthin biosynthesis, lycopene => beta-carotene => zeaxanthin (module M01045, complete in this genome)]
Step 1: Lycopene <=> gamma-Carotene (R05341, EC 5.5.1.19). Catalysed by lycopene beta-cyclase: crtY (GR316_05840).
Step 2: gamma-Carotene <=> beta-Carotene (R03824, EC 5.5.1.19). Catalysed by lycopene beta-cyclase: crtY.
Step 3: beta-Carotene => beta-Cryptoxanthin. beta-Carotene + 2 Reduced ferredoxin + H+ + Oxygen <=> beta-Cryptoxanthin + 2 Oxidized ferredoxin + H2O (R07558, EC 1.14.15.24). Catalysed by beta-carotene 3-hydroxylase: GR316_05855.
Step 4: beta-Cryptoxanthin => Zeaxanthin. beta-Cryptoxanthin + 2 Reduced ferredoxin + H+ + Oxygen <=> Zeaxanthin + 2 Oxidized ferredoxin + H2O (R07559, EC 1.14.15.24). Catalysed by beta-carotene 3-hydroxylase: GR316_05855.

[Serine biosynthesis, glycerate-3P => serine (module M00020, complete in this genome)]
Step 1: 3-Phospho-D-glycerate <=> 3-Phosphonooxypyruvate. 3-Phospho-D-glycerate + NAD+ <=> 3-Phosphonooxypyruvate + NADH + H+ (R01513, EC 1.1.1.95). Catalysed by D-3-phosphoglycerate dehydrogenase / 2-oxoglutarate reductase: GR316_07660.
Step 2: 3-Phosphonooxypyruvate <=> O-Phospho-L-serine. O-Phospho-L-serine + 2-Oxoglutarate <=> 3-Phosphonooxypyruvate + L-Glutamate (R04173, EC 2.6.1.52). Catalysed by phosphoserine aminotransferase: GR316_07655.
Step 3: O-Phospho-L-serine <=> L-Serine. O-Phospho-L-serine + H2O <=> L-Serine + Orthophosphate (R00582, EC 3.1.3.3). Catalysed by phosphoserine phosphatase: serB (GR316_07705).

[Phenylalanine biosynthesis, chorismate => phenylpyruvate => phenylalanine (module M00024, complete in this genome)]
Step 1: Chorismate <=> Prephenate (R01715, EC 5.4.99.5). Catalysed by chorismate mutase: GR316_06085.
Step 2: Prephenate <=> Phenylpyruvate. Prephenate <=> Phenylpyruvate + H2O + CO2 (R01373, EC 4.2.1.51). Catalysed by prephenate dehydratase: GR316_06165.
Step 3: Phenylpyruvate <=> L-Phenylalanine. L-Phenylalanine + 2-Oxoglutarate <=> Phenylpyruvate + L-Glutamate (R00694, EC 2.6.1.1, 2.6.1.57, 2.6.1.9). Catalysed by aspartate aminotransferase: GR316_00840; histidinol-phosphate aminotransferase: GR316_00230, GR316_04605, GR316_05630; aromatic-amino-acid transaminase: GR316_09610.

[Tyrosine biosynthesis, chorismate => arogenate => tyrosine (module M00040, complete in this genome)]
Step 1: Chorismate <=> Prephenate. Reaction R01715 (GR316_06085), as in step 1 of module M00024.
Step 2: Prephenate <=> L-Arogenate. Oxaloacetate + L-Arogenate <=> L-Aspartate + Prephenate (R01731, EC 2.6.1.57). Catalysed by aromatic-amino-acid transaminase: GR316_09610.
Step 3: L-Arogenate <=> L-Tyrosine. L-Arogenate + NAD+ <=> L-Tyrosine + CO2 + NADH + H+ (R00732, EC 1.3.1.43). Catalysed by cyclohexadieny/prephenate dehydrogenase: GR316_05625.

[Proline biosynthesis, glutamate => proline (module M00015, complete in this genome)]
Step 1: L-Glutamate <=> L-Glutamyl 5-phosphate. ATP + L-Glutamate <=> ADP + L-Glutamyl 5-phosphate (R00239, EC 2.7.2.11). Catalysed by glutamate 5-kinase: GR316_02845.
Step 2: L-Glutamyl 5-phosphate <=> L-Glutamate 5-semialdehyde. L-Glutamate 5-semialdehyde + Orthophosphate + NADP+ <=> L-Glutamyl 5-phosphate + NADPH + H+ (R03313, EC 1.2.1.41). Catalysed by glutamate-5-semialdehyde dehydrogenase: GR316_02850.
Step 3: L-Glutamate 5-semialdehyde <=> (S)-1-Pyrroline-5-carboxylate. L-Glutamate 5-semialdehyde <=> (S)-1-Pyrroline-5-carboxylate + H2O (R03314). Non-enzymatic.
Step 4: (S)-1-Pyrroline-5-carboxylate <=> L-Proline. L-Proline + NADP+ <=> (S)-1-Pyrroline-5-carboxylate + NADPH + H+ (R01251, EC 1.5.1.2). Catalysed by pyrroline-5-carboxylate reductase: GR316_10920.

[UDP-Glc biosynthesis, Glc => UDP-Glc (module M00549, complete in this genome)]
Step 1: alpha-D-Glucose <=> alpha-D-Glucose 6-phosphate. ATP + alpha-D-Glucose <=> ADP + alpha-D-Glucose 6-phosphate (R01786, EC 2.7.1.2). Catalysed by glucokinase: GR316_02500.
Step 2: alpha-D-Glucose 6-phosphate <=> D-Glucose 1-phosphate. D-Glucose 1-phosphate <=> alpha-D-Glucose 6-phosphate (R00959, EC 5.4.2.2). Catalysed by phosphoglucomutase: GR316_02495.
Step 3: D-Glucose 1-phosphate <=> UDP-glucose. UTP + D-Glucose 1-phosphate <=> Diphosphate + UDP-glucose (R00289, EC 2.7.7.9). Catalysed by UTP--glucose-1-phosphate uridylyltransferase: galU (GR316_07025).

[Betaine biosynthesis, choline => betaine (module M00555, complete in this genome)]
Step 1: Choline <=> Betaine aldehyde. Choline + Acceptor <=> Betaine aldehyde + Reduced acceptor (R01025, EC 1.1.99.1). Catalysed by choline dehydrogenase: betA (GR316_10740).
Step 2: Betaine aldehyde <=> Betaine. Betaine aldehyde + NAD+ + H2O <=> Betaine + NADH + 2 H+ (R02565, EC 1.2.1.8). Catalysed by betaine-aldehyde dehydrogenase: betB (GR316_10735). Alternatively: Betaine aldehyde + NADP+ + H2O <=> Betaine + NADPH + 2 H+ (R02566, EC 1.2.1.8). Catalysed by betaine-aldehyde dehydrogenase: betB.

[Phosphatidylcholine (PC) biosynthesis, PE => PC (module M00091, complete in this genome)]
Step 1: Phosphatidylethanolamine <=> Phosphatidyl-N-methylethanolamine. S-Adenosyl-L-methionine + Phosphatidylethanolamine <=> S-Adenosyl-L-homocysteine + Phosphatidyl-N-methylethanolamine (R02056, EC 2.1.1.17). Catalysed by phosphatidylethanolamine/phosphatidyl-N-methylethanolamine N-methyltransferase: GR316_07780.
